A KEGG organism pathway
Organism: Stenotrophomonas sp. ASS1 (Prokaryotes > Bacteria > other Gammaproteobacteria > Stenotrophomonas)
Derived from the reference map by orthology, which does not show that the pathway is active here.

## Reactions
- 3-Oxoadipyl-CoA => Succinyl-CoA + Acetyl-CoA. Succinyl-CoA + Acetyl-CoA <=> CoA + 3-Oxoadipyl-CoA (R00829, EC 2.3.1.16). Catalysed by acetyl-CoA acyltransferase: MG068_08830.
- 3-Hydroxypimeloyl-CoA => 3-Oxopimeloyl-CoA. 3-Hydroxypimeloyl-CoA + NAD+ <=> 3-Oxopimeloyl-CoA + NADH + H+ (R05305, EC 1.1.1.35). Catalysed by 3-hydroxyacyl-CoA dehydrogenase / enoyl-CoA hydratase / 3-hydroxybutyryl-CoA epimerase: MG068_15395; 3-hydroxyacyl-CoA dehydrogenase: MG068_08835.
- 3-Oxopimeloyl-CoA => Glutaryl-CoA. 3-Oxopimeloyl-CoA + CoA <=> Glutaryl-CoA + Acetyl-CoA (R05586, EC 2.3.1.16). Catalysed by acetyl-CoA acyltransferase: MG068_08830.
- Glutaryl-CoA => Crotonoyl-CoA. Glutaryl-CoA + Electron-transferring flavoprotein <=> Crotonoyl-CoA + Reduced electron-transferring flavoprotein + CO2 (R02488, EC 1.3.8.6). Catalysed by glutaryl-CoA dehydrogenase: MG068_00740.
- Crotonoyl-CoA => (S)-3-Hydroxybutanoyl-CoA. (S)-3-Hydroxybutanoyl-CoA <=> Crotonoyl-CoA + H2O (R03026, EC 4.2.1.17). Catalysed by 3-hydroxyacyl-CoA dehydrogenase / enoyl-CoA hydratase / 3-hydroxybutyryl-CoA epimerase: MG068_15395.
- Acetoacetyl-CoA => Acetyl-CoA. 2 Acetyl-CoA <=> CoA + Acetoacetyl-CoA (R00238, EC 2.3.1.16, 2.3.1.9). Catalysed by acetyl-CoA C-acetyltransferase: MG068_00585, MG068_15260; acetyl-CoA acyltransferase: MG068_08830.

Name of this pathway: Benzoate degradation - Stenotrophomonas sp. ASS1
KEGG pathway stes00362
Class: Metabolism > Xenobiotics biodegradation and metabolism
